Tryptophan metabolism in Acinetobacter baumannii AB 908 13
Subsystem of AGORA2 Acinetobacter baumannii AB 908 13, a genome-scale metabolic model of Acinetobacter baumannii AB 908 13, version 2.01. It holds 11 reactions and 21 genes.

1. Acetyl Coenzyme A C-Acetyltransferase, EC 2.3.1.9
   2 Acetyl-CoA <=> Acetoacetyl-CoA + CoA  (cytosol)
   Genes: (B763_RS0117040 or B763_RS0110620 or B763_RS0115605 or B763_RS0118725 or B763_RS0116995) or (B763_RS0103435 or B763_RS0103230 or B763_RS0110620 or B763_RS0115605 or B763_RS0117040 or B763_RS0108260 or B763_RS0118725 or B763_RS0116995)

2. anthranilate synthase, EC 4.1.3.27
   chorismate + L-glutamine => anthranilate + L-glutamate + H+ + Pyruvate  (cytosol)
   Genes: 1221267.3.1848_2.peg or 1221267.3.2121_1.peg

3. anthranilate phosphoribosyltransferase, EC 2.4.2.18
   anthranilate + 5-Phospho-alpha-D-ribose 1-diphosphate => Diphosphate + N-(5-Phospho-D-ribosyl)anthranilate  (cytosol)
   Genes: 1221267.3.1851_5.peg

4. phosphoribosylanthranilate isomerase, EC 5.3.1.24
   N-(5-Phospho-D-ribosyl)anthranilate <=> 1-(2-Carboxyphenylamino)-1-deoxy-D-ribulose 5-phosphate  (cytosol)
   Genes: 1221267.3.3246_6.peg

5. indole-3-glycerol-phosphate synthase, EC 4.1.1.48
   1-(2-Carboxyphenylamino)-1-deoxy-D-ribulose 5-phosphate + H+ => C-(3-Indolyl)-glycerol 3-phosphate + CO2 + H2O  (cytosol)
   Genes: 1221267.3.1852_9.peg

6. tryptophan synthase (indoleglycerol phosphate), EC 4.2.1.20
   C-(3-Indolyl)-glycerol 3-phosphate + L-serine => Glyceraldehyde 3-phosphate + H2O + L-tryptophan  (cytosol)
   Genes: 1221267.3.3247_11.peg or 1221267.3.3252_10.peg

7. (1S,2R)-1-C-(indol-3-yl)glycerol 3-phosphate, EC 4.2.1.20
   C-(3-Indolyl)-glycerol 3-phosphate <=> Glyceraldehyde 3-phosphate + Indole  (cytosol)
   Genes: B763_RS0116890 and B763_RS0116915

8. tryptophan synthase (indole), EC 4.2.1.122, 4.2.1.20
   Indole + L-serine => H2O + L-tryptophan  (cytosol)
   Genes: B763_RS0116915 and B763_RS0116890

9. anthranilate synthase 2, EC 4.1.3.27
   chorismate + Ammonium => anthranilate + H2O + H+ + Pyruvate  (cytosol)
   Genes: B763_RS0109685 and B763_RS0111080

10. N-Formyl-L-Kynurenine Amidohydrolase, EC 3.5.1.9
   N-formyl-L-kynurenine + H2O => L-kynurenine + Formate + H+  (cytosol)
   Genes: B763_RS0102155

11. 3-Hydroxy-L-Kynurenine Hydrolase, EC 3.7.1.3
   H2O + 3-hydroxy-L-kynurenine => 3-hydroxyanthranilate + L-alanine  (cytosol)
   Genes: B763_RS0102165

Genes: B763_RS0117040, B763_RS0110620, B763_RS0115605, B763_RS0118725, B763_RS0116995, B763_RS0103435, B763_RS0103230, B763_RS0108260, 1221267.3.1851_5.peg, 1221267.3.1848_2.peg, 1221267.3.2121_1.peg, B763_RS0109685, B763_RS0111080, B763_RS0102155, B763_RS0102165, 1221267.3.1852_9.peg, 1221267.3.3246_6.peg, 1221267.3.3247_11.peg, 1221267.3.3252_10.peg, B763_RS0116915, B763_RS0116890